universe_grampos (cdanielmachado/carveme): Cell Wall/Membrane/Envelope Metabolism
Organism: an organism or community that the file does not name
7 reactions.
The model file names no subsystems; reactions are grouped by the subsystem or pathway that their identifiers have in BiGG, VMH, KEGG or MetaCyc, so a group may be only a fragment of its pathway.

1. Glycerol-3-phosphate cytidylyltransferase (G3PCT_1)
   CTP + Glycerol 3-phosphate + H+ => CDPglycerol + Diphosphate  (cytosol)

2. Myo-inositol 1-phosphatase (MI1PP_1)
   H2O + 1D-myo-Inositol 1-phosphate => Myo-Inositol + Phosphate  (cytosol)

3. UDP-N-acetylglucosamine diphosphorylase (UAGDP_1)
   N-Acetyl-D-glucosamine 1-phosphate + UTP + H+ => Diphosphate + UDP-N-acetyl-D-glucosamine  (cytosol)

4. UDP-N-acetylglucosamine 1-carboxyvinyltransferase (UAGCVT_1)
   Phosphoenolpyruvate + UDP-N-acetyl-D-glucosamine => Phosphate + UDP-N-acetyl-3-O-(1-carboxyvinyl)-D-glucosamine  (cytosol)

5. UDP-N-acetylglucosamine-N-acetylmuramyl-(pentapeptide)pyrophosphoryl-undecaprenol N-acetylglucosamine transferase (UAGPT2_1)
   Undecaprenyl-diphospho-N-acetylmuramoyl-L-alanyl-gamma-D-glutamyl-L-lysyl-D-alanyl-D-alanine + UDP-N-acetyl-D-glucosamine <=> Undecaprenyl-diphospho-N-acetylmuramoyl-(N-acetylglucosamine)-L-alanyl-gamma-D-glutamyl-L-lysyl-D-alanyl-D-alanine + UDP + H+  (cytosol)

6. Diacylglycerol kinase (DAGK)
   ATP + 1,2-diacyl-sn-glycerol 3-phosphate (MRSA) => ADP + H+ + Phosphatidic acid  (cytosol)

7. Phosphatidate phosphatase (PAP)
   H2O + Phosphatidic acid => 1,2-diacyl-sn-glycerol 3-phosphate (MRSA) + Phosphate  (cytosol)